A KEGG organism pathway
Organism: Solanum tuberosum (potato) (Eukaryotes > Plants > Eudicots > Nightshade family) (part 2 of 2)
The steps and any description are KEGG's general ones. This genome's genes are matched to them by orthology.

Further reactions
4-Aminobutanoate <=> Succinate semialdehyde. 4-Aminobutanoate + Pyruvate <=> Succinate semialdehyde + L-Alanine (R10178, EC 2.6.1.96). Catalysed by 4-aminobutyrate---pyruvate transaminase: 102595558, 102596238, 102599962.
L-Glutamate <=> L-Glutamyl-tRNA(Glu). tRNA(Glu) + L-Glutamate + ATP <=> L-Glutamyl-tRNA(Glu) + Diphosphate + AMP (R05578, EC 6.1.1.17). Catalysed by glutamyl-tRNA synthetase: 102577502, 102601645.
L-Glutamyl-tRNA(Glu) <=> (S)-4-Amino-5-oxopentanoate. L-Glutamyl-tRNA(Glu) + NADPH + H+ <=> (S)-4-Amino-5-oxopentanoate + tRNA(Glu) + NADP+ (R04109, EC 1.2.1.70). Catalysed by glutamyl-tRNA reductase: 102589658, 102596523, 102601446.
(S)-4-Amino-5-oxopentanoate <=> 5-Aminolevulinate. 5-Aminolevulinate <=> (S)-4-Amino-5-oxopentanoate (R02272, EC 5.4.3.8). Catalysed by glutamate-1-semialdehyde 2,1-aminomutase: 102593524.
5-Aminolevulinate <=> Porphobilinogen. 2 5-Aminolevulinate <=> Porphobilinogen + 2 H2O (R00036, EC 4.2.1.24). Catalysed by porphobilinogen synthase: 102604643.
Porphobilinogen <=> Hydroxymethylbilane. 4 Porphobilinogen + H2O <=> Hydroxymethylbilane + 4 Ammonia (R00084, EC 2.5.1.61). Catalysed by hydroxymethylbilane synthase: 102580720.
Hydroxymethylbilane <=> Uroporphyrinogen III. Hydroxymethylbilane <=> Uroporphyrinogen III + H2O (R03165, EC 4.2.1.75). Catalysed by uroporphyrinogen-III synthase: 102581448, 102585870.
Uroporphyrinogen III <=> Precorrin 2. 2 S-Adenosyl-L-methionine + Uroporphyrinogen III <=> 2 S-Adenosyl-L-homocysteine + Precorrin 2 (R03194, EC 2.1.1.107). Catalysed by uroporphyrin-III C-methyltransferase: 102578636.
Isocitrate <=> Glyoxylate. Isocitrate <=> Succinate + Glyoxylate (R00479, EC 4.1.3.1). Catalysed by isocitrate/methylisocitrate lyase: 102581970.
Isocitrate <=> 2-Oxoglutarate. Isocitrate + NAD+ <=> 2-Oxoglutarate + CO2 + NADH + H+ (R00709, EC 1.1.1.41). Catalysed by isocitrate dehydrogenase (NAD+): 102589944, 3-IPM-DH (102592957), 102602245, 102603033.
3-Phospho-D-glycerate <=> 3-Phosphonooxypyruvate. 3-Phospho-D-glycerate + NAD+ <=> 3-Phosphonooxypyruvate + NADH + H+ (R01513, EC 1.1.1.95). Catalysed by D-3-phosphoglycerate dehydrogenase / 2-oxoglutarate reductase: 102580248, 102588117, 102591151.
D-Glyceraldehyde 3-phosphate <=> 3-Phospho-D-glycerate. D-Glyceraldehyde 3-phosphate + NADP+ + H2O <=> 3-Phospho-D-glycerate + NADPH + H+ (R01058, EC 1.2.1.9). Catalysed by glyceraldehyde-3-phosphate dehydrogenase (NADP+): 102593215.
D-Fructose 6-phosphate <=> D-Fructose 1,6-bisphosphate. Diphosphate + D-Fructose 6-phosphate <=> Orthophosphate + D-Fructose 1,6-bisphosphate (R00764, EC 2.7.1.90). Catalysed by diphosphate-dependent phosphofructokinase: PFP-ALPHA (102577617), PFP-BETA (102577862), 102601673, 102604450.
D-Ribose 5-phosphate <=> 5-Phospho-alpha-D-ribose 1-diphosphate. ATP + D-Ribose 5-phosphate <=> AMP + 5-Phospho-alpha-D-ribose 1-diphosphate (R01049, EC 2.7.6.1). Catalysed by ribose-phosphate pyrophosphokinase: 102584227, 102586346, 102597996.
L-Pipecolate <=> (S)-2,3,4,5-Tetrahydropyridine-2-carboxylate. L-Pipecolate + Oxygen <=> (S)-2,3,4,5-Tetrahydropyridine-2-carboxylate + Hydrogen peroxide (R02204, EC 1.5.3.7). Catalysed by sarcosine oxidase / L-pipecolate oxidase: 102581785.
L-2-Aminoadipate 6-semialdehyde <=> L-2-Aminoadipate. L-2-Aminoadipate 6-semialdehyde + NAD+ + H2O <=> L-2-Aminoadipate + NADH + H+ (R03102, EC 1.2.1.31). Catalysed by aldehyde dehydrogenase family 7 member A1: 102598345.
L-2-Aminoadipate 6-semialdehyde <=> L-2-Aminoadipate. L-2-Aminoadipate 6-semialdehyde + NADP+ + H2O <=> L-2-Aminoadipate + NADPH + H+ (R03103, EC 1.2.1.31). Catalysed by aldehyde dehydrogenase family 7 member A1: 102598345.
L-Serine <=> O-Acetyl-L-serine. L-Serine + Acetyl-CoA <=> O-Acetyl-L-serine + CoA (R00586, EC 2.3.1.30). Catalysed by serine O-acetyltransferase: 102586509, 102590258, 102595199, 102605877.
Hydrogen sulfide + O-Acetyl-L-serine <=> Acetate + L-Cysteine. O-Acetyl-L-serine + Hydrogen sulfide <=> L-Cysteine + Acetate (R00897, EC 2.5.1.47). Catalysed by cysteine synthase: CS-B (102577558), CS-A (102577740), 102585362, 102592225, 102592568, 102601819, 102602372, 102602714, 102603277; L-3-cyanoalanine synthase/ cysteine synthase: PCAS-2 (102601315), PCAS-1 (102604154).
L-Serine <=> 5,10-Methylenetetrahydromethanopterin. L-Serine + 5,6,7,8-Tetrahydromethanopterin <=> 5,10-Methylenetetrahydromethanopterin + Glycine + H2O (R09099, EC 2.1.2.1). Catalysed by glycine hydroxymethyltransferase: 102580488, 102582524, SHMT, 102596065, 102599354, 102603398, 102605665.
2-Phospho-D-glycerate <=> 3-Phospho-D-glycerate (R01518, EC 5.4.2.11, 5.4.2.12). Catalysed by 2,3-bisphosphoglycerate-dependent phosphoglycerate mutase: 102578340, 102593705; 2,3-bisphosphoglycerate-independent phosphoglycerate mutase: PGAM (102577561); 2,3-bisphosphoglycerate-dependent phosphoglycerate mutase: 102592733.
alpha-D-Glucose 6-phosphate <=> beta-D-Fructose 6-phosphate (R02740, EC 5.3.1.9). Catalysed by glucose-6-phosphate isomerase: GPI, 102585856.
Homogentisate <=> 4-Maleylacetoacetate. Homogentisate + Oxygen <=> 4-Maleylacetoacetate (R02519, EC 1.13.11.5). Catalysed by homogentisate 1,2-dioxygenase: 102579798.
4-Maleylacetoacetate <=> 4-Fumarylacetoacetate (R03181, EC 5.2.1.2). Catalysed by maleylacetoacetate isomerase: 102578149, 102593841.
3-Fumarylpyruvate <=> Fumarate + Pyruvate. 3-Fumarylpyruvate + H2O <=> Fumarate + Pyruvate (R01085, EC 3.7.1.5). Catalysed by acylpyruvate hydrolase: 102590064.
Formate <=> CO2. Formate + NAD+ <=> H+ + CO2 + NADH (R00519, EC 1.17.1.9). Catalysed by formate dehydrogenase: FDH (102577429).
S-(Hydroxymethyl)glutathione <=> S-Formylglutathione. S-(Hydroxymethyl)glutathione + NAD+ <=> S-Formylglutathione + NADH + H+ (R06983, EC 1.1.1.284). Catalysed by S-(hydroxymethyl)glutathione dehydrogenase / alcohol dehydrogenase: 102577476, 102581826, 102583366, 102583816, 102583926, 102584141, 102587003, 102589498, 102591308.
S-Formylglutathione <=> Formate. S-Formylglutathione + H2O <=> Formate + Glutathione (R00527, EC 3.1.2.12). Catalysed by S-formylglutathione hydrolase: 102593609.
D-Gluconic acid <=> 6-Phospho-D-gluconate. ATP + D-Gluconic acid <=> ADP + 6-Phospho-D-gluconate (R01737, EC 2.7.1.12). Catalysed by gluconokinase: 102583166.
L-Aspartate 4-semialdehyde <=> (2S,4S)-4-Hydroxy-2,3,4,5-tetrahydrodipicolinate. L-Aspartate 4-semialdehyde + Pyruvate <=> (2S,4S)-4-Hydroxy-2,3,4,5-tetrahydrodipicolinate + H2O (R10147, EC 4.3.3.7). Catalysed by 4-hydroxy-tetrahydrodipicolinate synthase: 102581931, 102582563.
Xanthine <=> Urate. Xanthine + NAD+ + H2O <=> Urate + NADH + H+ (R02103, EC 1.17.1.4). Catalysed by xanthine dehydrogenase/oxidase: 102596284.
Urate <=> 5-Hydroxyisourate. Urate + Oxygen + H2O <=> 5-Hydroxyisourate + Hydrogen peroxide (R02106, EC 1.7.3.3). Catalysed by urate oxidase: 102581180.
(S)-Allantoin <=> Allantoate. (S)-Allantoin + H2O <=> Allantoate (R02425, EC 3.5.2.5). Catalysed by allantoinase: 102596978.
Urea <=> HCO3- + Ammonia. Urea + 2 H2O <=> HCO3- + 2 Ammonia (R13420, EC 3.5.1.5). Catalysed by urease: ure (102582144).
Ammonia <=> L-Glutamine. ATP + L-Glutamate + Ammonia <=> ADP + Orthophosphate + L-Glutamine (R00253, EC 6.3.1.2). Catalysed by glutamine synthetase: 102595103, 102595201, 102596495, gln (102596783), gln (102603663).
Allantoate <=> (S)-Ureidoglycine. Allantoate + H2O <=> (S)-Ureidoglycine + Ammonia + CO2 (R02423, EC 3.5.3.9). Catalysed by allantoate deiminase: 102578297.
(S)-Ureidoglycine <=> (S)-Ureidoglycolate. (S)-Ureidoglycine + H2O <=> (S)-Ureidoglycolate + Ammonia (R05554, EC 3.5.3.26). Catalysed by (S)-ureidoglycine aminohydrolase: 102579476.
1,3,7-Trimethyluric acid <=> 3,6,8-Trimethylallantoin. 1,3,7-Trimethyluric acid + Oxygen + 2 H2O <=> 3,6,8-Trimethylallantoin + CO2 + Hydrogen peroxide (R07981, EC 1.7.3.3). Catalysed by urate oxidase: 102581180.
Acrylic acid <=> Acrylamide. Acrylic acid + Ammonia <=> Acrylamide + H2O (R05551, EC 3.5.1.4). Catalysed by amidase: 102579686, 102584904, 102592174.
Sulfate <=> Adenylyl sulfate. ADP + Sulfate <=> Orthophosphate + Adenylyl sulfate (R00530, EC 2.7.7.5). Catalysed by sulfate adenylyltransferase (ADP) / adenylylsulfatase: 102601535.
3'-Phosphoadenylyl sulfate <=> Adenylyl sulfate. 3'-Phosphoadenylyl sulfate + H2O <=> Adenylyl sulfate + Orthophosphate (R00508, EC 3.1.3.7). Catalysed by 3'(2'), 5'-bisphosphate nucleotidase: 102581737, 102583745, 102597844, 102599046; 3'(2'), 5'-bisphosphate nucleotidase / inositol polyphosphate 1-phosphatase: 102601366.
Sulfite <=> Sulfate. Sulfite + Oxygen + H2O <=> Sulfate + Hydrogen peroxide (R00533, EC 1.8.3.1). Catalysed by sulfite oxidase: 102604225.
Sulfite <=> Adenylyl sulfate. AMP + Sulfite + Glutathione disulfide <=> Adenylyl sulfate + 2 Glutathione (R05717, EC 1.8.4.9). Catalysed by adenylyl-sulfate reductase (glutathione): 102579112, 102587128, apsr1 (102600029).
O-Succinyl-L-homoserine + Hydrogen sulfide <=> L-Homocysteine + Succinate (R01288, EC 2.5.1.48). Catalysed by cystathionine gamma-synthase: CGS2 (102577796), CGS1 (102601571).
S-Sulfanylglutathione <=> Sulfite. S-Sulfanylglutathione + Oxygen + H2O <=> Glutathione + Sulfite (R08678, EC 1.13.11.18). Catalysed by sulfur dioxygenase: 102586950, 102595113.
Methanethiol <=> Hydrogen sulfide. Methanethiol + Oxygen + H2O <=> Hydrogen sulfide + Formaldehyde + Hydrogen peroxide (R01851, EC 1.8.3.4). Catalysed by methanethiol oxidase: 102600424.
Thiosulfate <=> Sulfite. Thiosulfate + Cyanide ion <=> Sulfite + Thiocyanate (R01931, EC 2.8.1.1). Catalysed by thiosulfate/3-mercaptopyruvate sulfurtransferase: 102588680, 102606407.
D-Glucose 1-phosphate <=> UDP-glucose. UTP + D-Glucose 1-phosphate <=> Diphosphate + UDP-glucose (R00289, EC 2.7.7.64, 2.7.7.9). Catalysed by UTP--glucose-1-phosphate uridylyltransferase: UDPGP (102577726), 102586654, 102594654; UDP-sugar pyrophosphorylase: 102596087.
UDP-glucose <=> UDP-glucuronate. UDP-glucose + H2O + 2 NAD+ <=> UDP-glucuronate + 2 NADH + 2 H+ (R00286, EC 1.1.1.22). Catalysed by UDPglucose 6-dehydrogenase: 102579334, 102590919, 102598804, 102604264.
O-Phospho-L-serine <=> L-Serine. O-Phospho-L-serine + H2O <=> L-Serine + Orthophosphate (R00582, EC 3.1.3.3). Catalysed by phosphoserine phosphatase: 102604859.
Ethanol <=> Acetaldehyde. Ethanol + NADP+ <=> Acetaldehyde + NADPH + H+ (R00746, EC 1.1.1.2). Catalysed by alcohol dehydrogenase (NADP+): 102593301, 102593411, 102593628.
Ethanol <=> Acetaldehyde. Ethanol + NAD+ <=> Acetaldehyde + NADH + H+ (R00754, EC 1.1.1.1). Catalysed by alcohol dehydrogenase: 102585018, 102599478; S-(hydroxymethyl)glutathione dehydrogenase / alcohol dehydrogenase: 102577476, 102581826, 102583366, 102583816, 102583926, 102584141, 102587003, 102589498, 102591308; alcohol dehydrogenase class-P: ADH1 (102577519), 102597889.
D-Fructose 1-phosphate <=> Glycerone phosphate. D-Fructose 1-phosphate <=> Glycerone phosphate + D-Glyceraldehyde (R02568, EC 4.1.2.13). Catalysed by fructose-bisphosphate aldolase, class I: 102577529, 102577667, 102577677, 102577738, 102577842, 102577880, 102580344, 102606020.
alpha-D-Glucose <=> beta-D-Glucose (R01602, EC 5.1.3.3). Catalysed by aldose 1-epimerase: 102585025, 102590141, 102590459, 102590807, 102593955.
beta-D-Glucose <=> beta-D-Glucose 6-phosphate. ATP + beta-D-Glucose <=> ADP + beta-D-Glucose 6-phosphate (R01600, EC 2.7.1.1). Catalysed by hexokinase: HXK2 (102577690), HXKRP1 (102577859), 102580689, 102584320, HXK1 (102604144), 102605773.
alpha-D-Glucose <=> alpha-D-Glucose 6-phosphate. ATP + alpha-D-Glucose <=> ADP + alpha-D-Glucose 6-phosphate (R01786, EC 2.7.1.1). Catalysed by hexokinase: HXK2, HXKRP1, 102580689, 102584320, HXK1, 102605773.
D-Glucose 1-phosphate <=> alpha-D-Glucose 6-phosphate (R00959, EC 5.4.2.2). Catalysed by phosphoglucomutase: PGM (102579912), PGM (102585015), 102593173.
Benzoyl phosphate <=> Benzoate. Benzoyl phosphate + H2O <=> Benzoate + Orthophosphate (R01421, EC 3.6.1.7). Catalysed by acylphosphatase: 102603974.
D-Glucuronate <=> D-Glucuronate 1-phosphate. ATP + D-Glucuronate <=> ADP + D-Glucuronate 1-phosphate (R01476, EC 2.7.1.43). Catalysed by glucuronokinase: 102583118.
D-Glucuronate 1-phosphate <=> UDP-glucuronate. UTP + D-Glucuronate 1-phosphate <=> Diphosphate + UDP-glucuronate (R01381, EC 2.7.7.64). Catalysed by UDP-sugar pyrophosphorylase: 102596087.
Pyridoxine <=> Pyridoxal. Pyridoxine + NADP+ <=> Pyridoxal + NADPH + H+ (R01708, EC 1.1.1.65). Catalysed by pyridoxine 4-dehydrogenase: 102586055.
Pyridoxamine <=> Pyridoxal. Pyridoxamine + H2O + Oxygen <=> Pyridoxal + Ammonia + Hydrogen peroxide (R01710, EC 1.4.3.5). Catalysed by pyridoxamine 5'-phosphate oxidase: 102599794; pyridoxal 5'-phosphate synthase / NAD(P)H-hydrate epimerase: 102579611, 102580598.
Pyridoxine <=> Pyridoxal. Pyridoxine + Oxygen <=> Pyridoxal + Hydrogen peroxide (R01711, EC 1.4.3.5). Catalysed by pyridoxamine 5'-phosphate oxidase: 102599794; pyridoxal 5'-phosphate synthase / NAD(P)H-hydrate epimerase: 102579611, 102580598.
L-Homoserine <=> O-Phospho-L-homoserine. ATP + L-Homoserine <=> ADP + O-Phospho-L-homoserine (R01771, EC 2.7.1.39). Catalysed by homoserine kinase: 102600638, 102602692.
O-Phospho-L-homoserine <=> L-Threonine. O-Phospho-L-homoserine + H2O <=> L-Threonine + Orthophosphate (R01466, EC 4.2.3.1). Catalysed by threonine synthase: TS (102577745), 102591826.
L-Threonine <=> Glycine. L-Threonine <=> Glycine + Acetaldehyde (R00751, EC 4.1.2.48). Catalysed by threonine aldolase: 102577840.
L-Homoserine <=> L-Aspartate 4-semialdehyde. L-Homoserine + NAD+ <=> L-Aspartate 4-semialdehyde + NADH + H+ (R01773, EC 1.1.1.3). Catalysed by bifunctional aspartokinase / homoserine dehydrogenase 1: 102583425, 102605445.
L-Homoserine <=> L-Aspartate 4-semialdehyde. L-Homoserine + NADP+ <=> L-Aspartate 4-semialdehyde + NADPH + H+ (R01775, EC 1.1.1.3). Catalysed by bifunctional aspartokinase / homoserine dehydrogenase 1: 102583425, 102605445.
Pectin <=> Pectate. Pectin + n H2O <=> n Methanol + Pectate (R02362, EC 3.1.1.11). Catalysed by pectinesterase: PEST2 (102577480), PME1 (102577669), 102578401, 102582069, 102583978, 102584217, 102584513, BPE1 (102585483), 102586456, 102586493, 102586602, 102586789, 102586825, 102586939, 102587167, 102587467, 102588169, 102590504, 102590854, 102591741, 102591905, 102591941, 102592077, 102592413, 102593166, 102594536, 102594758, 102594858, 102596439, 102597806, 102598327, 102598330, 102598671, 102598909, 102599557, 102599982, 102600068, 102600515, 102603846, 102604086, 102604662, 102605006, 107057672, 107057781, 107058412, 107060911, 107061018.
Pectate <=> Digalacturonate. Pectate + H2O <=> Digalacturonate + Pectate (R02360, EC 3.2.1.15). Catalysed by polygalacturonase: 102578858, 102581953, 102582315, 102582654, 102582988, 102584834, 102585301, 102585640, 102587534, 102588588, 102590850, 102591025, 102591686, 102592358, 102596904, 102597224, 102598444, 102598783, 102601831, 102602941, 102604993.
Digalacturonate <=> D-Galacturonate. Digalacturonate + H2O <=> 2 D-Galacturonate (R07413, EC 3.2.1.67). Catalysed by galacturan 1,4-alpha-galacturonidase: 102588500, 102588756, 102592711, 102600709, 102603501, 107057734, 107059088, 107059089, 107060882, 107063101, 107063102.
Pectate <=> 4-(4-Deoxy-alpha-D-gluc-4-enuronosyl)-D-galacturonate. Pectate <=> 4-(4-Deoxy-alpha-D-gluc-4-enuronosyl)-D-galacturonate + Pectate (R02361, EC 4.2.2.2). Catalysed by pectate lyase: 102578838, 102579138, 102579376, 102579461, 102579462, 102579934, 102582513, 102586644, 102587591, 102587929, 102590126, 102590902, 102592779, 102593229, 102593528, 102594149, 102595189, 102598232, 102600031, 102600354, 102602135, 102602394, 102602669, 102603003, 102603970, 102605687.
(S)-Lactate <=> Pyruvate. (S)-Lactate + NAD+ <=> Pyruvate + NADH + H+ (R00703, EC 1.1.1.27). Catalysed by L-lactate dehydrogenase: LDH-2 (102577778), 102604318.
6-Hydroxyhexanoic acid <=> Adipate semialdehyde. 6-Hydroxyhexanoic acid + NADP+ <=> Adipate semialdehyde + NADPH + H+ (R05231, EC 1.1.1.2). Catalysed by alcohol dehydrogenase (NADP+): 102593301, 102593411, 102593628.
LL-2,6-Diaminoheptanedioate <=> meso-2,6-Diaminoheptanedioate (R02735, EC 5.1.1.7). Catalysed by diaminopimelate epimerase: 102588220.
meso-2,6-Diaminoheptanedioate <=> L-Lysine. meso-2,6-Diaminoheptanedioate <=> L-Lysine + CO2 (R00451, EC 4.1.1.20). Catalysed by diaminopimelate decarboxylase: 102593561.
3-Hydroxy-3-(4-methylpent-3-en-1-yl)glutaryl-CoA <=> 7-Methyl-3-oxo-6-octenoyl-CoA. 3-Hydroxy-3-(4-methylpent-3-en-1-yl)glutaryl-CoA <=> 7-Methyl-3-oxo-6-octenoyl-CoA + Acetate (R08090, EC 4.1.3.4). Catalysed by hydroxymethylglutaryl-CoA lyase: 102578164, 102600078, 102604357.
(2E)-5-Methylhexa-2,4-dienoyl-CoA <=> 3-Hydroxy-5-methylhex-4-enoyl-CoA. (2E)-5-Methylhexa-2,4-dienoyl-CoA + H2O <=> 3-Hydroxy-5-methylhex-4-enoyl-CoA (R08093, EC 4.2.1.17). Catalysed by enoyl-CoA hydratase: 102592794.
O-Phospho-L-serine <=> 3-Phosphonooxypyruvate. O-Phospho-L-serine + 2-Oxoglutarate <=> 3-Phosphonooxypyruvate + L-Glutamate (R04173, EC 2.6.1.52). Catalysed by phosphoserine aminotransferase: 102591400.
Chloroacetaldehyde <=> Chloroacetic acid. Chloroacetaldehyde + NAD+ + H2O <=> Chloroacetic acid + NADH + H+ (R05286, EC 1.2.1.3). Catalysed by aldehyde dehydrogenase (NAD+): 102587253, 102588058, 102591095, 102591315, 102596127, 102597448, 102600419, 102601322.
trans-3-Chloro-2-propene-1-ol <=> trans-3-Chloroallyl aldehyde. trans-3-Chloro-2-propene-1-ol + NAD+ <=> trans-3-Chloroallyl aldehyde + NADH + H+ (R05233, EC 1.1.1.1). Catalysed by alcohol dehydrogenase: 102585018, 102599478; S-(hydroxymethyl)glutathione dehydrogenase / alcohol dehydrogenase: 102577476, 102581826, 102583366, 102583816, 102583926, 102584141, 102587003, 102589498, 102591308.
trans-3-Chloroallyl aldehyde <=> trans-3-Chloroacrylic acid. trans-3-Chloroallyl aldehyde + H2O <=> trans-3-Chloroacrylic acid + 2 H+ (R05237, EC 1.2.1.3). Catalysed by aldehyde dehydrogenase (NAD+): 102587253, 102588058, 102591095, 102591315, 102596127, 102597448, 102600419, 102601322.
cis-3-Chloro-2-propene-1-ol <=> cis-3-Chloroallyl aldehyde. cis-3-Chloro-2-propene-1-ol + NAD+ <=> cis-3-Chloroallyl aldehyde + NADH + H+ (R05234, EC 1.1.1.1). Catalysed by alcohol dehydrogenase: 102585018, 102599478; S-(hydroxymethyl)glutathione dehydrogenase / alcohol dehydrogenase: 102577476, 102581826, 102583366, 102583816, 102583926, 102584141, 102587003, 102589498, 102591308.
cis-3-Chloroallyl aldehyde <=> cis-3-Chloroacrylic acid. cis-3-Chloroallyl aldehyde + H2O <=> cis-3-Chloroacrylic acid + 2 H+ (R05238, EC 1.2.1.3). Catalysed by aldehyde dehydrogenase (NAD+): 102587253, 102588058, 102591095, 102591315, 102596127, 102597448, 102600419, 102601322.
1-Hydroxymethylnaphthalene <=> 1-Naphthaldehyde. 1-Hydroxymethylnaphthalene + NAD+ <=> 1-Naphthaldehyde + NADH + H+ (R06917, EC 1.1.1.1). Catalysed by alcohol dehydrogenase: 102585018, 102599478; S-(hydroxymethyl)glutathione dehydrogenase / alcohol dehydrogenase: 102577476, 102581826, 102583366, 102583816, 102583926, 102584141, 102587003, 102589498, 102591308.
(2-Naphthyl)methanol <=> 2-Naphthaldehyde. (2-Naphthyl)methanol + NAD+ <=> 2-Naphthaldehyde + NADH + H+ (R06927, EC 1.1.1.1). Catalysed by alcohol dehydrogenase: 102585018, 102599478; S-(hydroxymethyl)glutathione dehydrogenase / alcohol dehydrogenase: 102577476, 102581826, 102583366, 102583816, 102583926, 102584141, 102587003, 102589498, 102591308.
2-Phenylacetamide <=> Phenylacetic acid. 2-Phenylacetamide + H2O <=> Phenylacetic acid + Ammonia (R02540, EC 3.5.1.4). Catalysed by amidase: 102579686, 102584904, 102592174.
Benzamide <=> Benzoate. Benzamide + H2O <=> Benzoate + Ammonia (R05590, EC 3.5.1.4). Catalysed by amidase: 102579686, 102584904, 102592174.
(R)-Lactate <=> Methylglyoxal. (R)-Lactate <=> Methylglyoxal + H2O (R09796, EC 4.2.1.130). Catalysed by D-lactate dehydratase: 102591897.

Other genes on the map
102591454: probable isoprenylcysteine alpha-carbonyl methylesterase ICMEL1 [K15889; EC 3.1.1.-]
102602467: isoprenylcysteine alpha-carbonyl methylesterase ICME-like [K15889; EC 3.1.1.-]

Name of this pathway: Microbial metabolism in diverse environments - Solanum tuberosum (potato)
KEGG pathway sot01120

Modules complete in this genome
Pentose phosphate pathway (Pentose phosphate cycle) (M00004)
Pentose phosphate pathway, oxidative phase, glucose-6P => ribulose-5P (M00006)
Pentose phosphate pathway, non-oxidative phase, fructose-6P => ribose-5P (M00007)
C4-dicarboxylic acid cycle, phosphoenolpyruvate carboxykinase type (M00170)
C4-dicarboxylic acid cycle, NAD - malic enzyme type (M00171)
C4-dicarboxylic acid cycle, NADP - malic enzyme type (M00172)
Assimilatory nitrate reduction, nitrate => ammonia (M00531)
CAM (Crassulacean acid metabolism), dark (M00168)
Reductive pentose phosphate cycle (Calvin cycle) (M00165)
CAM (Crassulacean acid metabolism), light (M00169)
